One subsystem of Alcanivorax-pacificus (paromita98/RECONSTRUCTION-OF-GENOME-SCALE-METABOLIC-MODEL), a genome-scale metabolic model of Isoalcanivorax pacificus: 42 reactions and 14 genes.

- H2O + Palmitoyl-CoA → H+ + CoA + Palmitate in the cytosol. Palmitoyl-CoA hydrolase (EC 3.1.2.2), no gene assigned.
- H+ + NADH + But-2-enoyl-[acyl-carrier protein] → NAD + Butyryl-ACP in the cytosol. Butyryl-[acyl-carrier protein]:malonyl-CoA C-acyltransferase(decarboxylating, oxoacyl- and enoyl-reducing) (EC 2.3.1.86), encoded by NZ_CP004387_1_1498145_1499656 or NZ_CP004387_1_2188191_2188967 or NZ_CP004387_1_2578796_2577306 or NZ_CP004387_1_4140380_4138749.
- H+ + Butyryl-ACP + Malonyl-acyl-carrierprotein- → CO2 + 3-Oxohexanoyl-[acp] + ACP in the cytosol. butyryl-[acyl-carrier protein]:malonyl-[acyl-carrier-protein] C-acyltransferase (decarboxylating) (EC 2.3.1.86), encoded by NZ_CP004387_1_1498145_1499656 or NZ_CP004387_1_1880070_1881305 or NZ_CP004387_1_2578796_2577306 or NZ_CP004387_1_2795694_2796902 or NZ_CP004387_1_4140380_4138749.
- NADP + D-3-Hydroxyhexanoyl-[acp] ⇌ H+ + NADPH + 3-Oxohexanoyl-[acp] in the cytosol. (3R)-3-Hydroxyhexanoyl-[acyl-carrier-protein]:NADP+ oxidoreductase (EC 2.3.1.86), encoded by NZ_CP004387_1_1498145_1499656 or NZ_CP004387_1_1878722_1879459 or NZ_CP004387_1_2578796_2577306 or NZ_CP004387_1_4140380_4138749.
- Acetyl-CoA + ACP ⇌ CoA + Acetyl-ACP in the cytosol. acetyl-CoA:[acyl-carrier-protein] S-acetyltransferase (EC 2.3.1.38), encoded by (NZ_CP004387_1_1159617_1162766 or NZ_CP004387_1_1174996_1180008 or NZ_CP004387_1_1179253_1184508) and (NZ_CP004387_1_1170067_1177032 or NZ_CP004387_1_1184903_1192474).
- H+ + Malonyl-acyl-carrierprotein- + Acetyl-ACP → CO2 + Acetoacetyl-ACP + ACP in the cytosol. Acyl-[acyl-carrier-protein]:malonyl-[acyl-carrier-protein] C-acyltransferase (decarboxylating) (EC 2.3.1.86), encoded by NZ_CP004387_1_1498145_1499656 or NZ_CP004387_1_1880070_1881305 or NZ_CP004387_1_2578796_2577306 or NZ_CP004387_1_2795694_2796902 or NZ_CP004387_1_4140380_4138749.
- NADP + (R)-3-Hydroxybutanoyl-[acyl-carrier protein] ⇌ H+ + NADPH + Acetoacetyl-ACP in the cytosol. (3R)-3-Hydroxybutanoyl-[acyl-carrier protein]:NADP+ oxidoreductase (EC 2.3.1.86), encoded by NZ_CP004387_1_1498145_1499656 or NZ_CP004387_1_1878722_1879459 or NZ_CP004387_1_2578796_2577306 or NZ_CP004387_1_4140380_4138749.
- Malonyl-CoA + ACP → CoA + Malonyl-acyl-carrierprotein- in the cytosol. Malonyl-CoA:[acyl-carrier-protein] S-malonyltransferase (EC 2.3.1.86), encoded by NZ_CP004387_1_1498145_1499656 or NZ_CP004387_1_2578796_2577306 or NZ_CP004387_1_4140380_4138749.
- H+ + Octanoyl-ACP + Malonyl-acyl-carrierprotein- → CO2 + 3-oxodecanoyl-acp + ACP in the cytosol. Octanoyl-[acyl-carrier protein]:malonyl-[acyl-carrier-protein] C-acyltransferase (decarboxylating) (EC 2.3.1.86), encoded by NZ_CP004387_1_1498145_1499656 or NZ_CP004387_1_1880070_1881305 or NZ_CP004387_1_2578796_2577306 or NZ_CP004387_1_2795694_2796902 or NZ_CP004387_1_4140380_4138749.
- H+ + NADPH + 3-oxodecanoyl-acp → NADP + (R)-3-Hydroxydecanoyl-[acyl-carrier protein] in the cytosol. (3R)-3-Hydroxydecanoyl-[acyl-carrier-protein]:NADP+ oxidoreductase (EC 2.3.1.86), encoded by NZ_CP004387_1_1498145_1499656 or NZ_CP004387_1_1878722_1879459 or NZ_CP004387_1_2578796_2577306 or NZ_CP004387_1_4140380_4138749.
- (R)-3-Hydroxydecanoyl-[acyl-carrier protein] ⇌ H2O + (2E)-Decenoyl-[acp] in the cytosol. (3R)-3-Hydroxybutanoyl-[acyl-carrier-protein] hydro-lyase (EC 2.3.1.86), encoded by NZ_CP004387_1_1498145_1499656 or NZ_CP004387_1_2578796_2577306 or NZ_CP004387_1_2736362_2735931 or NZ_CP004387_1_2795094_2795603 or NZ_CP004387_1_4140380_4138749.
- H+ + NADH + (2E)-Decenoyl-[acp] → NAD + Decanoyl-ACP in the cytosol. Decanoyl-[acyl-carrier protein]:malonyl-CoA C-acyltransferase(decarboxylating, oxoacyl- and enoyl-reducing) (EC 2.3.1.86), encoded by NZ_CP004387_1_1498145_1499656 or NZ_CP004387_1_2188191_2188967 or NZ_CP004387_1_2578796_2577306 or NZ_CP004387_1_4140380_4138749.
- H+ + Decanoyl-ACP + Malonyl-acyl-carrierprotein- → CO2 + 3-oxododecanoyl-acp + ACP in the cytosol. Decanoyl-[acyl-carrier protein]:malonyl-[acyl-carrier-protein] C-acyltransferase (decarboxylating) (EC 2.3.1.86), encoded by NZ_CP004387_1_1498145_1499656 or NZ_CP004387_1_1880070_1881305 or NZ_CP004387_1_2578796_2577306 or NZ_CP004387_1_2795694_2796902 or NZ_CP004387_1_4140380_4138749.
- NADP + D-3-Hydroxydodecanoyl-[acp] ⇌ H+ + NADPH + 3-oxododecanoyl-acp in the cytosol. (3R)-3-Hydroxydodecanoyl-[acyl-carrier-protein]:NADP+ oxidoreductase (EC 2.3.1.86), encoded by NZ_CP004387_1_1498145_1499656 or NZ_CP004387_1_1878722_1879459 or NZ_CP004387_1_2578796_2577306 or NZ_CP004387_1_4140380_4138749.
- H+ + Myristoyl-ACP + Malonyl-acyl-carrierprotein- → CO2 + 3-oxohexadecanoyl-acp + ACP in the cytosol. Tetradecanoyl-[acyl-carrier protein]:malonyl-[acyl-carrier-protein] C-acyltransferase (decarboxylating) (EC 2.3.1.86), encoded by NZ_CP004387_1_1498145_1499656 or NZ_CP004387_1_1880070_1881305 or NZ_CP004387_1_2578796_2577306 or NZ_CP004387_1_2795694_2796902 or NZ_CP004387_1_4140380_4138749.
- NADP + R-3-hydroxypalmitoyl-acyl-carrierprotein- ⇌ H+ + NADPH + 3-oxohexadecanoyl-acp in the cytosol. (3R)-3-Hydroxypalmitoyl-[acyl-carrier-protein]:NADP+ oxidoreductase (EC 2.3.1.86), encoded by NZ_CP004387_1_1498145_1499656 or NZ_CP004387_1_1878722_1879459 or NZ_CP004387_1_2578796_2577306 or NZ_CP004387_1_4140380_4138749.
- H+ + Dodecanoyl-ACP + Malonyl-acyl-carrierprotein- → CO2 + 3-oxotetradecanoyl-acp + ACP in the cytosol. dodecanoyl-[acyl-carrier-protein]:malonyl-[acyl-carrier-protein] C-acyltransferase (decarboxylating) (EC 2.3.1.86), encoded by NZ_CP004387_1_1498145_1499656 or NZ_CP004387_1_1880070_1881305 or NZ_CP004387_1_2578796_2577306 or NZ_CP004387_1_2795694_2796902 or NZ_CP004387_1_4140380_4138749.
- NADP + HMA ⇌ H+ + NADPH + 3-oxotetradecanoyl-acp in the cytosol. (3R)-3-Hydroxytetradecanoyl-[acyl-carrier-protein]:NADP+ oxidoreductase (EC 2.3.1.86), encoded by NZ_CP004387_1_1498145_1499656 or NZ_CP004387_1_1878722_1879459 or NZ_CP004387_1_2578796_2577306 or NZ_CP004387_1_4140380_4138749.
- H+ + Hexanoyl-ACP + Malonyl-acyl-carrierprotein- → CO2 + 3-oxooctanoyl-acp + ACP in the cytosol. hexanoyl-[acyl-carrier protein]:malonyl-[acyl-carrier-protein] C-acyltransferase (decarboxylating) (EC 2.3.1.86), encoded by NZ_CP004387_1_1498145_1499656 or NZ_CP004387_1_1880070_1881305 or NZ_CP004387_1_2578796_2577306 or NZ_CP004387_1_2795694_2796902 or NZ_CP004387_1_4140380_4138749.
- NADP + (R)-3-Hydroxyoctanoyl-[acyl-carrier protein] ⇌ H+ + NADPH + 3-oxooctanoyl-acp in the cytosol. (3R)-3-Hydroxyoctanoyl-[acyl-carrier-protein]:NADP+ oxidoreductase (EC 2.3.1.86), encoded by NZ_CP004387_1_1498145_1499656 or NZ_CP004387_1_1878722_1879459 or NZ_CP004387_1_2578796_2577306 or NZ_CP004387_1_4140380_4138749.
- H+ + NADH + (2E)-Dodecenoyl-[acp] → NAD + Dodecanoyl-ACP in the cytosol. Dodecanoyl-[acyl-carrier protein]:malonyl-CoA C-acyltransferase(decarboxylating, oxoacyl- and enoyl-reducing) (EC 2.3.1.86), encoded by NZ_CP004387_1_1498145_1499656 or NZ_CP004387_1_2188191_2188967 or NZ_CP004387_1_2578796_2577306 or NZ_CP004387_1_4140380_4138749.
- D-3-Hydroxyhexanoyl-[acp] ⇌ H2O + (2E)-Hexenoyl-[acp] in the cytosol. (3R)-3-Hydroxybutanoyl-[acyl-carrier-protein] hydro-lyase (EC 2.3.1.86), encoded by NZ_CP004387_1_1498145_1499656 or NZ_CP004387_1_2578796_2577306 or NZ_CP004387_1_2736362_2735931 or NZ_CP004387_1_2795094_2795603 or NZ_CP004387_1_4140380_4138749.
- H+ + NADH + (2E)-Hexenoyl-[acp] → NAD + Hexanoyl-ACP in the cytosol. Hexanoyl-[acyl-carrier protein]:malonyl-CoA C-acyltransferase(decarboxylating, oxoacyl- and enoyl-reducing) (EC 2.3.1.86), encoded by NZ_CP004387_1_1498145_1499656 or NZ_CP004387_1_2188191_2188967 or NZ_CP004387_1_2578796_2577306 or NZ_CP004387_1_4140380_4138749.
- R-3-hydroxypalmitoyl-acyl-carrierprotein- ⇌ H2O + (2E)-Hexadecenoyl-[acp] in the cytosol. (3R)-3-Hydroxypalmitoyl-[acyl-carrier-protein] hydro-lyase (EC 2.3.1.86), encoded by NZ_CP004387_1_1498145_1499656 or NZ_CP004387_1_2578796_2577306 or NZ_CP004387_1_2736362_2735931 or NZ_CP004387_1_2795094_2795603 or NZ_CP004387_1_4140380_4138749.
- H+ + NADH + (2E)-Hexadecenoyl-[acp] → NAD + hexadecanoyl-acp in the cytosol. Hexadecanoyl-[acyl-carrier protein]:malonyl-CoA C-acyltransferase(decarboxylating, oxoacyl- and enoyl-reducing) (EC 2.3.1.86), encoded by NZ_CP004387_1_1498145_1499656 or NZ_CP004387_1_2188191_2188967 or NZ_CP004387_1_2578796_2577306 or NZ_CP004387_1_4140380_4138749.
- (R)-3-Hydroxyoctanoyl-[acyl-carrier protein] → H2O + (2E)-Octenoyl-[acp] in the cytosol. (3R)-3-Hydroxybutanoyl-[acyl-carrier-protein] hydro-lyase (EC 2.3.1.86), encoded by NZ_CP004387_1_1498145_1499656 or NZ_CP004387_1_2578796_2577306 or NZ_CP004387_1_2736362_2735931 or NZ_CP004387_1_2795094_2795603 or NZ_CP004387_1_4140380_4138749.
- H+ + NADH + (2E)-Octenoyl-[acp] → NAD + Octanoyl-ACP in the cytosol. Octanoyl-[acyl-carrier protein]:malonyl-CoA C-acyltransferase(decarboxylating, oxoacyl- and enoyl-reducing) (EC 2.3.1.86), encoded by NZ_CP004387_1_1498145_1499656 or NZ_CP004387_1_2188191_2188967 or NZ_CP004387_1_2578796_2577306 or NZ_CP004387_1_4140380_4138749.
- HMA ⇌ H2O + (2E)-Tetradecenoyl-[acp] in the cytosol. (3R)-3-Hydroxypalmitoyl-[acyl-carrier-protein] hydro-lyase (EC 2.3.1.86), encoded by NZ_CP004387_1_1498145_1499656 or NZ_CP004387_1_2578796_2577306 or NZ_CP004387_1_2736362_2735931 or NZ_CP004387_1_2795094_2795603 or NZ_CP004387_1_4140380_4138749.
- H+ + NADH + (2E)-Tetradecenoyl-[acp] → NAD + Myristoyl-ACP in the cytosol. Tetradecanoyl-[acyl-carrier protein]:malonyl-CoA C-acyltransferase(decarboxylating, oxoacyl- and enoyl-reducing) (EC 2.3.1.86), encoded by NZ_CP004387_1_1498145_1499656 or NZ_CP004387_1_2188191_2188967 or NZ_CP004387_1_2578796_2577306 or NZ_CP004387_1_4140380_4138749.
- H2O + Decanoyl-CoA → H+ + CoA + Decanoate in the cytosol. decanoyl-CoA hydrolase (EC 3.1.2.2), no gene assigned.
- H2O + Lauroyl-CoA → H+ + CoA + ddca in the cytosol. lauroyl-CoA hydrolase (EC 3.1.2.2), no gene assigned.
- H2O + Myristoyl-CoA → H+ + CoA + Myristic acid in the cytosol. myristoyl-CoA hydrolase (EC 3.1.2.2), no gene assigned.
- H2O + strcoa → H+ + CoA + ocdca in the cytosol. Stearoyl-CoA hydrolase (EC 3.1.2.2), no gene assigned.
- H2O + Icosanoyl-CoA → 2 H+ + CoA + Arachidic acid in the cytosol. Icosanoyl-CoA hydrolase (EC 3.1.2.2), no gene assigned.
- H2O + Oleoyl-CoA → H+ + CoA + Oleate in the cytosol. Oleoyl-CoA hydrolase (EC 3.1.2.2), no gene assigned.
- H2O + Linoleoyl-CoA → 2 H+ + CoA + Linoleate in the cytosol. Linoleoyl-CoA hydrolase (EC 3.1.2.2), no gene assigned.
- H2O + alpha-Linolenoyl-CoA → 2 H+ + CoA + Linolenate in the cytosol. rxn11713 (EC 3.1.2.2), no gene assigned.
- H2O + (5Z,8Z,11Z,14Z,17Z)-Icosapentaenoyl-CoA → 2 H+ + CoA + Eicosapentaenoic acid in the cytosol. rxn11714 (EC 3.1.2.2), no gene assigned.
- H2O + (4Z,7Z,10Z,13Z,16Z,19Z)-Docosahexaenoyl-CoA → 2 H+ + CoA + Docosahexaenoic acid in the cytosol. rxn11715 (EC 3.1.2.2), no gene assigned.
- H2O + gamma-Linolenoyl-CoA → 2 H+ + CoA + Gamolenic acid in the cytosol. rxn11716 (EC 3.1.2.2), no gene assigned.
- H2O + 8,11,14-Icosatrienoyl-CoA → 2 H+ + CoA + 8,11,14-Icosatrienoate in the cytosol. rxn11717 (EC 3.1.2.2), no gene assigned.
- H2O + Arachidonyl-CoA → 2 H+ + CoA + Arachidonate in the cytosol. rxn11718 (EC 3.1.2.2), no gene assigned.

Subsystem: stearate biosynthesis III (fungi)